S48_minglc_871_04-11-2021 (andreas-wagner-uzh/community-assembly-2022): Galactose metabolism
Organism: an organism or community that the file does not name
4 reactions.
The model file names no subsystems; reactions are grouped by the subsystem or pathway that their identifiers have in BiGG, VMH, KEGG or MetaCyc, so a group may be only a fragment of its pathway.

1. D-Galactose:NAD+ 1-oxidoreductase (R01094)
   NAD + gal → NADH + H+ + D-Galactono-1,4-lactone  (cytosol)

2. ITP:D-Tagatose 6-phosphate 1-phosphotransferase (R03239)
   ITP + tag6p-D ⇌ IDP + D-Tagatose 1,6-biphosphate  (cytosol)

3. D-Tagatose 1,6-bisphosphate triosephosphate lyase (R01069)
   D-Tagatose 1,6-biphosphate ⇌ Glycerone-phosphate + Glyceraldehyde3-phosphate  (cytosol)

4. CTP:D-Tagatose 6-phosphate 1-phosphotransferase (R03237)
   CTP + tag6p-D ⇌ cdp + D-Tagatose 1,6-biphosphate  (cytosol)